Taurine and hypotaurine metabolism in Helicobacter pylori 26695
Subsystem of 85962.8 (emmamglass/PATHGENN), a genome-scale metabolic model of Helicobacter pylori 26695. It holds 3 reactions and 5 genes.
The model file names no subsystems; reactions are grouped by the subsystem or pathway that their identifiers have in BiGG, VMH, KEGG or MetaCyc, so a group may be only a fragment of its pathway.
Identifiers like heo:C694_04640 are KEGG genes, often of other species, which seem to stand in for this genome's matching genes.

1. Acetate Kinase (Ec:2.7.2.1), EC 2.7.2.15
   Acetate + ATP ⇌ Acetylphosphate + ADP  (cytosol)
   Genes: hpy:HP0903m or heo:C694_04640

2. Acetyl-Coa:Phosphate Acetyltransferase, EC 2.3.1.8
   Phosphate + Acetyl-CoA ⇌ CoA + Acetylphosphate  (cytosol)
   Genes: hpp:HPP12_0903 or hpa:HPAG1_0885

3. (5-L-Glutamyl)-Peptide:Taurine 5-Glutamyltransferase, EC 2.3.2.2
   Taurine + (5-L-Glutamyl)-peptide ⇌ 5-Glutamyl-taurine + Peptide  (cytosol)
   Genes: hpy:HP1118